iRC1080_updated (Total-RD/BioModTool): Cofactor recycling
Organism: an organism or community that the file does not name
4 reactions and 10 genes.

1. ferrocytochrome c recycle, chloroplast
   Ferricytochrome c ⇌ Ferrocytochrome c  (chloroplast)
   Genes: CRv4_Au5.s16.g6473.t1 or CRv4_Au5.s16.g6082.t1

2. ferrocytochrome b5 recycle, cytosol
   Ferricytochrome b5 ⇌ Ferrocytochrome b5  (cytosol)
   Genes: CRv4_Au5.s16.g6247.t1 or CRv4_Au5.s16.g6246.t1 or CRv4_Au5.s13.g4561.t1 or CRv4_Au5.s13.g4791.t1 or CRv4_Au5.s16.g6245.t1

3. electron transfer flavoprotein
   Electron transfer flavoprotein oxidized + FADH2 → Electron transfer flavoprotein reduced + FAD  (mitochondria)
   Genes: CRv4_Au5.s16.g6812.t1 and CRv4_Au5.s27.g10043.t1

4. Electron transfer flavoprotein-ubiquinone oxidoreductase
   Electron transfer flavoprotein reduced + Ubiquinone → Electron transfer flavoprotein oxidized + Ubiquinol  (mitochondria)
   Genes: CRv4_Au5.s2.g8686.t1